anhydromuropeptides recycling I;anhydromuropeptides recycling II in an organism that the file does not name
Subsystem of Halo_GEM_v2 (Halo-GEM), a genome-scale metabolic model of an organism that the file does not name. It holds 4 reactions and 4 genes.

reaction | equation | compartment | EC | gene rule | PMID
1,6-anhydro-N-acetylmuramoyl-L-alanine amidase | H2O + GlcNAc-1,6-anhMurNAc-L-Ala-gamma-D-Glu-DAP-D-Ala -> N-acetyl-beta-D-glucosamine-1,6-anhydro-N-acetyl-beta-D-muramate + L-alanyl-gamma-D-glutamyl-meso-2,6-diaminopimeloyl-D-alanine | cytosol | 3.5.1.28 | TD01GL003064 | -
beta-N-acetylhexosaminidase;glcNAc-1,6-anhMurNAcaminidase | H2O + N-acetyl-beta-D-glucosamine-1,6-anhydro-N-acetyl-beta-D-muramate -> 1,6-anhydro-N-acetyl-beta-muramate + N-acetyl-beta-D-glucosamine | cytosol | 3.2.1.52 | TD01GL001680 | -
anhydro-N-acetylmuramic acid kinase | ATP + H2O + 1,6-anhydro-N-acetyl-beta-muramate -> ADP + N-acetyl-D-muramate 6-phosphate + H+ | cytosol | 2.7.1.170 | TD01GL000389 | -
UDP-N-acetylmuramate--L-alanyl-gamma-D-glutamyl-meso-2,6-diaminoheptandioate ligase;UDP-N-acetylmuramate:L-alanyl-gamma-D-glutamyl-meso-diaminopimelate ligase | ATP + L-alanyl-gamma-D-glutamyl-meso-diaminopimelate + UDP-N-acetyl-alpha-D-muramate -> ADP + H+ + phosphate + UDP-N-acetyl-alpha-D-muramoyl-L-alanyl-gamma-D-glutamyl-meso-2,6-diaminopimelate | cytosol | 6.3.2.45 | TD01GL001553 | -

Genes: TD01GL003064, TD01GL001553, TD01GL001680, TD01GL000389